Phosphate and sulfur in an organism or community that the file does not name
Subsystem of SRR9220216.asm1 (Gibbons-Lab/2021_microbiome_course_data), a genome-scale metabolic model of an organism or community that the file does not name. It holds 8 reactions and 3 genes.
The model file names no subsystems; reactions are grouped by the subsystem or pathway that their identifiers have in BiGG, VMH, KEGG or MetaCyc, so a group may be only a fragment of its pathway.

- Ethanesulfonate + Flavin mononucleotide reduced C17H21N4O9P + O2 -> Acetaldehyde + FMN C17H19N4O9P + H2O + H+ + Sulfite in the cytosol. FMN dependent monooxygenase  ethanesulfonate, encoded by k141_16_27.
- 3 H2O + Hydrogen sulfide + 3 NADP+ <-> 5 H+ + 3 NADPH + Sulfite in the cytosol. Sulfite reductase  NADPH2 (EC 1.8.1.2), encoded by k141_71_110 or k141_71_111.
- Butanesulfonate + Flavin mononucleotide reduced C17H21N4O9P + O2 -> Butanal + FMN C17H19N4O9P + H2O + H+ + Sulfite in the cytosol. FMN dependent monooxygenase  butanesulfonate, encoded by k141_16_27.
- Flavin mononucleotide reduced C17H21N4O9P + Hexanesulfonate + O2 -> FMN C17H19N4O9P + H2O + H+ + Hexanal + Sulfite in the cytosol. FMN dependent monooxygenase  hexanesulfonate, encoded by k141_16_27.
- Flavin mononucleotide reduced C17H21N4O9P + O2 + Taurine -> Aminoacetaldehyde C2H5NO + FMN C17H19N4O9P + H2O + H+ + Sulfite in the cytosol. FMN dependent monooxygenase  taurine, encoded by k141_16_27.
- Flavin mononucleotide reduced C17H21N4O9P + O2 + Sulfoacetate -> FMN C17H19N4O9P + Glyoxylate + H2O + H+ + Sulfite in the cytosol. FMN dependent monooxygenase  sulfoacetate, encoded by k141_16_27.
- Flavin mononucleotide reduced C17H21N4O9P + Isethionate + O2 -> FMN C17H19N4O9P + Glycolaldehyde + H2O + H+ + Sulfite in the cytosol. FMN dependent monooxygenase  isethionate, encoded by k141_16_27.
- Flavin mononucleotide reduced C17H21N4O9P + Methanesulfonate + O2 -> Formaldehyde + FMN C17H19N4O9P + H2O + H+ + Sulfite in the cytosol. FmnRD dependent monooxygenase  methanesulfonate, encoded by k141_16_27.